Cardiolipin Biosynthesis CL(a-13:0/i-18:0/i-12:0/a-17:0) (SMP0047301, PW048207)

Organism: Homo sapiens
Category: Disease

Description:
Cardiolipin (CL) is an important component of the inner mitochondrial membrane where it constitutes about 20% of the total lipid composition. It is essential for the optimal function of numerous enzymes that are involved in mitochondrial energy metabolism. (Wikipedia) Cardiolipin biosynthesis occurs mainly in the mitochondria, but there also exists an alternative synthesis route for CDP-diacylglycerol that takes place in the endoplasmic reticulum. This second route may supplement this pathway. All membrane-localized enzymes are coloured dark green in the image. First, dihydroxyacetone phosphate (or glycerone phosphate) from glycolysis is used by the cytosolic enzyme glycerol-3-phosphate dehydrogenase [NAD(+)] to synthesize sn-glycerol 3-phosphate. Second, the mitochondrial outer membrane enzyme glycerol-3-phosphate acyltransferase esterifies an acyl-group to the sn-1 position of sn-glycerol 3-phosphate to form 1-acyl-sn-glycerol 3-phosphate (lysophosphatidic acid or LPA). Third, the enzyme 1-acyl-sn-glycerol-3-phosphate acyltransferase converts LPA into phosphatidic acid (PA or 1,2-diacyl-sn-glycerol 3-phosphate) by esterifying an acyl-group to the sn-2 position of the glycerol backbone. PA is then transferred to the inner mitochondrial membrane to continue cardiolipin synthesis. Fourth, magnesium-dependent phosphatidate cytidylyltransferase catalyzes the conversion of PA into CDP-diacylglycerol. Fifth, CDP-diacylglycerol--glycerol-3-phosphate 3-phosphatidyltransferase synthesizes phosphatidylglycerophosphate (PGP). Sixth, phosphatidylglycerophosphatase and protein-tyrosine phosphatase dephosphorylates PGP to form phosphatidylglycerol (PG). Last, cardiolipin synthase catalyzes the synthesis of cardiolipin by transferring a phosphatidyl group from a second CDP-diacylglycerol to PG. It requires a divalent metal cation cofactor. Newly synthesized cardiolipins undergo remodeling, a process carried out by the enzyme tafazzin. A mutated tafazzin gene disrupts this post-synthetic remodeling and causes Barth syndrome (BTHS), an X-linked human disease (PMID: 16973164). BTHS patients seem to lack acyl specificity and consequently, many potential cardiolipin species can exist (PMID: 16226238).

Reactions and transport:
1. NADH + Dihydroxyacetone phosphate + Hydrogen Ion => NAD + Glycerol 3-phosphate; catalysed by Glycerol-3-phosphate dehydrogenase [NAD(+)], cytoplasmic (GPD1)
2. Anteisotridecanoyl-CoA + Glycerol 3-phosphate => Coenzyme A + LPA(a-13:0/0:0); catalysed by Glycerol-3-phosphate acyltransferase 1, mitochondrial (GPAM)
3. Isooctadecanoyl-CoA + LPA(a-13:0/0:0) => Coenzyme A + PA(a-13:0/i-18:0); catalysed by 1-acyl-sn-glycerol-3-phosphate acyltransferase epsilon (AGPAT5)
4. Cytidine triphosphate + PA(a-13:0/i-18:0) => CDP-DG(a-13:0/i-18:0) + Pyrophosphate; catalysed by Phosphatidate cytidylyltransferase 2 (CDS2); EC 2.7.7.41
5. CDP-DG(a-13:0/i-18:0) + Glycerol 3-phosphate => Cytidine monophosphate + PGP(a-13:0/i-18:0); catalysed by CDP-diacylglycerol--glycerol-3-phosphate 3-phosphatidyltransferase, mitochondrial (PGS1); EC 2.7.8.5
6. Water + PGP(a-13:0/i-18:0) => PG(a-13:0/i-18:0) + Phosphate; catalysed by Phosphatidylglycerophosphatase and protein-tyrosine phosphatase 1 (PTPMT1)
7. PG(a-13:0/i-18:0) + CDP-DG(i-12:0/a-17:0) => Cytidine monophosphate + CL(a-13:0/i-18:0/i-12:0/a-17:0); catalysed by Cardiolipin synthase (CRLS1)

Linked pathways:
Glycolysis via Dihydroxyacetone phosphate

Proteins:
Phosphatidate cytidylyltransferase 2 (CDS2, O95674); Cardiolipin synthase (CRLS1, Q9UJA2); CDP-diacylglycerol--glycerol-3-phosphate 3-phosphatidyltransferase, mitochondrial (PGS1, Q32NB8); Glycerol-3-phosphate acyltransferase 1, mitochondrial (GPAM, Q9HCL2); Glycerol-3-phosphate dehydrogenase [NAD(+)], cytoplasmic (GPD1, P21695); Phosphatidylglycerophosphatase and protein-tyrosine phosphatase 1 (PTPMT1, Q8WUK0); 1-acyl-sn-glycerol-3-phosphate acyltransferase epsilon (AGPAT5, Q9NUQ2)

Metabolites:
Anteisotridecanoyl-CoA; CDP-DG(a-13:0/i-18:0); CDP-DG(i-12:0/a-17:0); CL(a-13:0/i-18:0/i-12:0/a-17:0); Coenzyme A; Cytidine monophosphate; Cytidine triphosphate; Dihydroxyacetone phosphate; Glycerol 3-phosphate; Hydrogen Ion; Isooctadecanoyl-CoA; LPA(a-13:0/0:0); NAD; NADH; PA(a-13:0/i-18:0); PG(a-13:0/i-18:0); PGP(a-13:0/i-18:0); Phosphate; Pyrophosphate; Water

References:
PMID 16678169, PMID 21173190, PMID 22409430, PMID 18238778, PMID 16460752, PMID 24549054, PMID 7772607, PMID 14702039, PMID 17974005